1628085.168 (emmamglass/ProbioticsAndWomensHealth): Amino sugar and nucleotide sugar metabolism
Organism: Agathobaculum butyriciproducens
13 reactions and 18 genes.
The model file names no subsystems; reactions are grouped by the subsystem or pathway that their identifiers have in BiGG, VMH, KEGG or MetaCyc, so a group may be only a fragment of its pathway.
Identifiers like bbi:BBIF_1476 are KEGG genes, often of other species, which seem to stand in for this genome's matching genes.

- Chitobiose + H2O ⇌ 2 N-Acetyl-beta-D-glucosamine in the cytosol. chitobiose N-acetylglucosaminohydrolase (EC 3.2.1.52), encoded by bbi:BBIF_1476 or obj:EIO64_10230 or palb:EJC50_17380 or pchi:PC41400_19405 or gym:GYMC10_3181.
- N-Acetyl-beta-D-glucosamine + Protein N-pros-phosphohistidine ⇌ N-Acetyl-D-glucosamine 6-phosphate + Protein histidine in the cytosol. Protein-N(pai)-phosphohistidine:sugar N(pai)-phosphotransferase (EC 2.7.1.69), encoded by fpra:CG447_08360.
- H2O + N-Acetyl-D-glucosamine 6-phosphate ⇌ Acetate + D-Glucosamine phosphate in the cytosol. N-Acetyl-D-glucosamine-6-phosphate amidohydrolase (EC 3.5.1.25), encoded by ele:Elen_2154.
- D-Glucosamine phosphate ⇌ D-Glucosamine1-phosphate in the cytosol. Phosphoglucosamine Mutase (EC 5.4.2.10), encoded by ccel:CCDG5_1448.
- Acetyl-CoA + D-Glucosamine1-phosphate → CoA + H+ + N-Acetyl-D-glucosamine1-phosphate in the cytosol. Glucosamine-1-Phosphate N-Acetyltransferase (EC 2.3.1.157), encoded by cpe:CPE2490.
- N-Acetyl-D-glucosamine1-phosphate + UTP ⇌ PPi + UDP-N-acetylglucosamine in the cytosol. Udp-N-Acetylglucosamine Diphosphorylase (EC 2.7.7.23), encoded by cpe:CPE2490.
- UDP-N-acetylglucosamine + Phosphoenolpyruvate → UDP-N-acetylglucosamine enolpyruvate + Phosphate in the cytosol. Phosphoenolpyruvate:Udp-N-Acetyl-D-Glucosamine 1-Carboxyvinyl-Transferase (EC 2.5.1.7), encoded by fpla:A4U99_13370 or acij:JS278_01723 or kra:Krad_1361 or tfl:RPIT_05960.
- UDP-MurNAc + NADP ⇌ UDP-N-acetylglucosamine enolpyruvate + NADPH + H+ in the cytosol. UDP-N-acetylmuramate:NADP+ oxidoreductase (EC 1.1.1.158, 1.3.1.98), encoded by tki:TKV_c17100.
- UDP-MurNAc + NAD ⇌ NADH + H+ + UDP-N-acetylglucosamine enolpyruvate in the cytosol. UDP-N-acetylmuramate:NADP+ oxidoreductase (EC 1.1.1.158, 1.3.1.98), encoded by tki:TKV_c17100.
- UDP-N-acetylglucosamine ⇌ UDP-N-acetyl-D-mannosamine in the cytosol. UDP-N-acetyl-D-glucosamine 2-epimerase (EC 5.1.3.14), encoded by fpla:A4U99_10280.
- UDP-N-acetyl-D-mannosamine + H2O + 2 NAD ⇌ UDP-N-acetyl-D-mannosaminouronate + 2 NADH + 3 H+ in the cytosol. UDP-N-acetyl-D-mannosamine:NAD+ 1-oxidoreductase (EC 1.1.1.-, 1.1.1.336), encoded by ful:C4N20_10930.
- N-Acetylmuramate + Protein N-pros-phosphohistidine ⇌ 2-acetamido-3-O-[(1R)-1-carboxylatoethyl]-2-deoxy-6-O-phosphonato-beta-D-glucopyranose + Protein histidine in the cytosol. Protein-N(pai)-phosphohistidine:sugar N(pai)-phosphotransferase (EC 2.7.1.69), encoded by phx:KGNDJEFE_00644.
- UDP-L-Ara4FN + H+ + Undecaprenylphosphate ⇌ Undecaprenyl phosphate alpha-L-Ara4FN + UDP in the cytosol. Udp-4-Deoxy-4-Formamido-L-Arabinose:Undecaprenyl-Phosphate 4-Deoxy-4-Formamido-L-Arabinosyltransferase (EC 2.4.2.-, 2.7.8.30), encoded by mhg:MHY_03960.

Genes: bbi:BBIF_1476, obj:EIO64_10230, palb:EJC50_17380, pchi:PC41400_19405, gym:GYMC10_3181, ccel:CCDG5_1448, ful:C4N20_10930, tki:TKV_c17100, phx:KGNDJEFE_00644, fpla:A4U99_13370, acij:JS278_01723, kra:Krad_1361, tfl:RPIT_05960, fpla:A4U99_10280, fpra:CG447_08360, mhg:MHY_03960, cpe:CPE2490, ele:Elen_2154